Cardiolipin Biosynthesis CL(13:0/i-14:0/i-14:0/a-25:0) (SMP0197606)

Organism: Homo sapiens
Category: Metabolite Pathway / Metabolic

Summary:
Cardiolipin (CL) is an important component of the inner mitochondrial membrane where it constitutes about 20% of the total lipid composition. It is essential for the optimal function of numerous enzymes that are involved in mitochondrial energy metabolism (Wikipedia). Cardiolipin biosynthesis occurs mainly in the mitochondria, but there also exists an alternative synthesis route for CDP-diacylglycerol that takes place in the endoplasmic reticulum. This second route may supplement this pathway. All membrane-localized enzymes are coloured dark green in the image. First, dihydroxyacetone phosphate (or glycerone phosphate) from glycolysis is used by the cytosolic enzyme glycerol-3-phosphate dehydrogenase [NAD(+)] to synthesize sn-glycerol 3-phosphate. Second, the mitochondrial outer membrane enzyme glycerol-3-phosphate acyltransferase esterifies an acyl-group to the sn-1 position of sn-glycerol 3-phosphate to form 1-acyl-sn-glycerol 3-phosphate (lysophosphatidic acid or LPA). Third, the enzyme 1-acyl-sn-glycerol-3-phosphate acyltransferase converts LPA into phosphatidic acid (PA or 1,2-diacyl-sn-glycerol 3-phosphate) by esterifying an acyl-group to the sn-2 position of the glycerol backbone. PA is then transferred to the inner mitochondrial membrane to continue cardiolipin synthesis. Fourth, magnesium-dependent phosphatidate cytidylyltransferase catalyzes the conversion of PA into CDP-diacylglycerol. Fifth, CDP-diacylglycerol--glycerol-3-phosphate 3-phosphatidyltransferase synthesizes phosphatidylglycerophosphate (PGP). Sixth, phosphatidylglycerophosphatase and protein-tyrosine phosphatase dephosphorylates PGP to form phosphatidylglycerol (PG). Last, cardiolipin synthase catalyzes the synthesis of cardiolipin by transferring a phosphatidyl group from a second CDP-diacylglycerol to PG. It requires a divalent metal cation cofactor.

Proteins:
Glycerol-3-phosphate dehydrogenase [NAD(+)], cytoplasmic (GPD1, P21695); 1-Acyl-sn-glycerol-3-phosphate acyltransferase epsilon (AGPAT5, Q9NUQ2); Phosphatidate cytidylyltransferase 2 (CDS2, O95674); CDP-diacylglycerol--glycerol-3-phosphate 3-phosphatidyltransferase, mitochondrial (PGS1, Q32NB8); Phosphatidylglycerophosphatase and protein-tyrosine phosphatase 1 (PTPMT1, Q8WUK0); Cardiolipin synthase (CRLS1, Q9UJA2); Glycerol-3-phosphate acyltransferase

Genes in the diagram:
GPAM

Metabolites:
CDP-DG(i-14:0/a-25:0); Coenzyme A; Cytidine monophosphate; Cytidine triphosphate; Dihydroxyacetone phosphate; Glycerol 3-phosphate; Hydrogen Ion; Isotetradecanoyl-CoA; NAD; NADH; PG(16:0/16:0); Phosphate; Pyrophosphate; Tridecanoyl-CoA; Water

Reactions among these elements:
1. Dihydroxyacetone phosphate + NADH => Glycerol 3-phosphate + NAD; catalyst: Glycerol-3-phosphate dehydrogenase [NAD(+)], cytoplasmic (GPD1)

References:
PMID 16678169, PMID 21173190, PMID 22409430, PMID 18238778, PMID 24549054, PMID 7772607, PMID 14702039, PMID 17974005